Cardiolipin Biosynthesis CL(20:5(5Z,8Z,11Z,14Z,17Z)/20:5(5Z,8Z,11Z,14Z,17Z)/22:5(7Z,10Z,13Z,16Z,19Z)/18:4(6Z,9Z,12Z,15Z)) (SMP0252234)

Organism: Homo sapiens
Category: Metabolite Pathway / Metabolic

Reactions among these elements:
1. Dihydroxyacetone phosphate + NADH => Glycerol 3-phosphate + NAD; catalyst: Glycerol-3-phosphate dehydrogenase [NAD(+)], cytoplasmic (GPD1)
2. CDP-DG(20:5(5Z,8Z,11Z,14Z,17Z)/20:5(5Z,8Z,11Z,14Z,17Z)) + Glycerol 3-phosphate => PGP(20:5(5Z,8Z,11Z,14Z,17Z)/20:5(5Z,8Z,11Z,14Z,17Z)) + Cytidine monophosphate; catalyst: CDP-diacylglycerol--glycerol-3-phosphate 3-phosphatidyltransferase, mitochondrial
3. Eicosapentaenoyl-CoA + Glycerol 3-phosphate => Coenzyme A + LysoPA(20:5(5Z,8Z,11Z,14Z,17Z)/0:0); catalyst: Glycerol-3-phosphate acyltransferase (GPAM)
4. LysoPA(20:5(5Z,8Z,11Z,14Z,17Z)/0:0) + Eicosapentaenoyl-CoA => Coenzyme A + PA(20:5(5Z,8Z,11Z,14Z,17Z)/20:5(5Z,8Z,11Z,14Z,17Z)); catalyst: 1-Acyl-sn-glycerol-3-phosphate acyltransferase epsilon

Proteins:
Glycerol-3-phosphate dehydrogenase [NAD(+)], cytoplasmic (GPD1, P21695); 1-Acyl-sn-glycerol-3-phosphate acyltransferase epsilon (AGPAT5, Q9NUQ2); Phosphatidate cytidylyltransferase 2 (CDS2, O95674); CDP-diacylglycerol--glycerol-3-phosphate 3-phosphatidyltransferase, mitochondrial (PGS1, Q32NB8); Phosphatidylglycerophosphatase and protein-tyrosine phosphatase 1 (PTPMT1, Q8WUK0); Cardiolipin synthase (CRLS1, Q9UJA2); Glycerol-3-phosphate acyltransferase

Genes in the diagram:
GPAM

Metabolites:
CDP-DG(20:5(5Z,8Z,11Z,14Z,17Z)/20:5(5Z,8Z,11Z,14Z,17Z)); Coenzyme A; Cytidine monophosphate; Cytidine triphosphate; Dihydroxyacetone phosphate; Eicosapentaenoyl-CoA; Glycerol 3-phosphate; Hydrogen Ion; LysoPA(20:5(5Z,8Z,11Z,14Z,17Z)/0:0); NAD; NADH; PA(20:5(5Z,8Z,11Z,14Z,17Z)/20:5(5Z,8Z,11Z,14Z,17Z)); PG(16:0/16:0); PGP(20:5(5Z,8Z,11Z,14Z,17Z)/20:5(5Z,8Z,11Z,14Z,17Z)); Phosphate; Pyrophosphate; Water

Summary:
Cardiolipin (CL) is an important component of the inner mitochondrial membrane where it constitutes about 20% of the total lipid composition. It is essential for the optimal function of numerous enzymes that are involved in mitochondrial energy metabolism (Wikipedia). Cardiolipin biosynthesis occurs mainly in the mitochondria, but there also exists an alternative synthesis route for CDP-diacylglycerol that takes place in the endoplasmic reticulum. This second route may supplement this pathway. All membrane-localized enzymes are coloured dark green in the image. First, dihydroxyacetone phosphate (or glycerone phosphate) from glycolysis is used by the cytosolic enzyme glycerol-3-phosphate dehydrogenase [NAD(+)] to synthesize sn-glycerol 3-phosphate. Second, the mitochondrial outer membrane enzyme glycerol-3-phosphate acyltransferase esterifies an acyl-group to the sn-1 position of sn-glycerol 3-phosphate to form 1-acyl-sn-glycerol 3-phosphate (lysophosphatidic acid or LPA). Third, the enzyme 1-acyl-sn-glycerol-3-phosphate acyltransferase converts LPA into phosphatidic acid (PA or 1,2-diacyl-sn-glycerol 3-phosphate) by esterifying an acyl-group to the sn-2 position of the glycerol backbone. PA is then transferred to the inner mitochondrial membrane to continue cardiolipin synthesis. Fourth, magnesium-dependent phosphatidate cytidylyltransferase catalyzes the conversion of PA into CDP-diacylglycerol. Fifth, CDP-diacylglycerol--glycerol-3-phosphate 3-phosphatidyltransferase synthesizes phosphatidylglycerophosphate (PGP). Sixth, phosphatidylglycerophosphatase and protein-tyrosine phosphatase dephosphorylates PGP to form phosphatidylglycerol (PG). Last, cardiolipin synthase catalyzes the synthesis of cardiolipin by transferring a phosphatidyl group from a second CDP-diacylglycerol to PG. It requires a divalent metal cation cofactor.

References:
PMID 16678169, PMID 21173190, PMID 22409430, PMID 16460752, PMID 24549054, PMID 7772607, PMID 14702039, PMID 17974005